L_lactis_fbc_delGLNS (behzadk/ParaGEM): Methylglyoxal Metabolism
Organism: an organism or community that the file does not name
5 reactions and 5 genes.
The model file names no subsystems; reactions are grouped by the subsystem or pathway that their identifiers have in BiGG, VMH, KEGG or MetaCyc, so a group may be only a fragment of its pathway.

reaction | equation | compartment | EC | gene rule | PMID
Hydroxyacylglutathione hydrolase | H2O + (R)-S-Lactoylglutathione -> Reduced glutathione + H+ + D-Lactate | cytosol | 3.1.2.6 | AAK04640_1 | -
Lacaldehyde reductase (R-propane-1,2-diol forming) | H+ + D-Lactaldehyde + NADH <-> (R)-Propane-1,2-diol + NAD+ | cytosol | 1.1.1.77 | - | -
Methylglyoxal synthase | Dihydroxyacetone phosphate -> Methylglyoxal + Phosphate | cytosol | 4.2.3.3 | AAK04518_1 (can also be spontaneous) | -
Aldose reductase (methylglyoxal) | H+ + Methylglyoxal + NADPH -> Acetol + NADP+ | cytosol | 1.1.1.- | AAK05341_1 or AAK06084_1 | -
L-Lactaldehyde:NADP+ 1-oxidoreductase | H+ + Methylglyoxal + NADPH -> L-Lactaldehyde + NADP+ | cytosol | 1.2.1.49 | AAK05618_1 | -